One subsystem of EMBL GEMs Anaerobacillus macyae DSM 16346, a genome-scale metabolic model of Anaerobacillus macyae DSM 16346: 6 reactions and 10 genes.
The model file names no subsystems; reactions are grouped by the subsystem or pathway that their identifiers have in BiGG, VMH, KEGG or MetaCyc, so a group may be only a fragment of its pathway.

1. Methylglyoxal synthase, EC 4.2.3.3
   Dihydroxyacetone phosphate => Methylglyoxal + Phosphate  (cytosol)
   Genes: mgsA or PQ475_RS01825 (can also be spontaneous)

2. Aldose reductase (methylglyoxal), EC 1.1.1.-
   H+ + Methylglyoxal + Nicotinamide adenine dinucleotide phosphate - reduced => Acetol + Nicotinamide adenine dinucleotide phosphate  (cytosol)
   Genes: PQ475_RS01185

3. D-Lactaldehyde:NAD+ 1-oxidoreductase, EC 1.1.1.79
   H+ + Methylglyoxal + Nicotinamide adenine dinucleotide - reduced => D-Lactaldehyde + Nicotinamide adenine dinucleotide  (cytosol)
   Genes: PQ475_RS19000

4. Lacaldehyde reductase (R-propane-1,2-diol forming), EC 1.1.1.77
   H+ + D-Lactaldehyde + Nicotinamide adenine dinucleotide - reduced <=> (R)-Propane-1,2-diol + Nicotinamide adenine dinucleotide  (cytosol)

5. Lactoylglutathione lyase, EC 4.4.1.5
   Reduced glutathione + Methylglyoxal => (R)-S-Lactoylglutathione  (cytosol)
   Genes: PQ475_RS11090 or PQ475_RS08180 or fosM

6. Hydroxyacylglutathione hydrolase, EC 3.1.2.6
   H2O + (R)-S-Lactoylglutathione => Reduced glutathione + H+ + D-Lactate  (cytosol)
   Genes: PQ475_RS14100 or PQ475_RS04995 or PQ475_RS04425

Genes: PQ475_RS01185, PQ475_RS14100, PQ475_RS04995, PQ475_RS04425, PQ475_RS19000, PQ475_RS11090, PQ475_RS08180, fosM, mgsA, PQ475_RS01825

Subsystem: Methylglyoxal Metabolism